Result_A_niger_iMA871 (ankueken/SCC): Stachyose / Raffinose / Sucrose degradation
Organism: an organism or community that the file does not name
5 reactions and 7 genes.

1. Invertase (suc1)
   H2O + Sucrose => D-Fructose + alpha-D-Glucose
   Genes: g198063

2. alpha-galactosidase
   Raffinose + H2O => Sucrose + D-Galactose
   Genes: (((((g212736 or g212736) or g172232) or g207264) or g37736) or g39180) or g185285

3. alpha-galactosidase
   Sucrose + D-Galactose => Raffinose + H2O
   Genes: (((((g212736 or g212736) or g172232) or g207264) or g37736) or g39180) or g185285

4. alpha-galactosidase
   Raffinose + D-Galactose => H2O + Stachyose
   Genes: (((((g212736 or g212736) or g172232) or g207264) or g37736) or g39180) or g185285

5. alpha-galactosidase
   H2O + Stachyose => Raffinose + D-Galactose
   Genes: (((((g212736 or g212736) or g172232) or g207264) or g37736) or g39180) or g185285

Genes: g198063, g212736, g172232, g207264, g37736, g39180, g185285